One subsystem of 2015_07_31_model (marichards/methanococcus), a genome-scale metabolic model of an organism or community that the file does not name: 3 reactions and 1 gene.

reaction | equation | compartment | EC | gene rule | PMID
Dimethylallyl-diphosphate:isopentenyl-diphosphate | Isopentenyldiphosphate + DMAPP ⇌ PPi + Geranyldiphosphate | cytosol | 2.5.1.1, 2.5.1.10, 2.5.1.29 | mmp0045 and mmp0045 and mmp0045 | -
Geranyl-diphosphate:isopentenyl-diphosphate geranyltrans-transferase | Isopentenyldiphosphate + Geranyldiphosphate ⇌ PPi + Farnesyldiphosphate | cytosol | 2.5.1.1, 2.5.1.10, 2.5.1.29 | mmp0045 and mmp0045 and mmp0045 | -
trans,trans-Farnesyl-diphosphate:isopentenyl-diphosphate | Isopentenyldiphosphate + Farnesyldiphosphate → PPi + Geranylgeranyl_diphosphate | cytosol | 2.5.1.29 | mmp0045 | -

Subsystem: Archaeal Lipids